One subsystem of TRUNC_100 (petemeng/metagenomics-best-practices), a genome-scale metabolic model of an organism or community that the file does not name: 8 reactions and 4 genes.

1. GTP 7,8-8,9-dihydrolase (diphosphate-forming), EC 3.5.4.25
   3 H2O + GTP => 3 H+ + PPi + Formate + 2,5-Diamino-6-(5'-phosphoribosylamino)-4-pyrimidineone  (cytosol)
   Genes: TRUNC_100__k141_20443_21

2. 2,5-Diamino-6-hydroxy-4-(5-phosphoribosylamino)-pyrimidine 2-aminohydrolase, EC 3.5.4.26
   H+ + H2O + 2,5-Diamino-6-(5'-phosphoribosylamino)-4-pyrimidineone => NH3 + 5-Amino-6--5-phosphoribosylaminouracil  (cytosol)
   Genes: TRUNC_100__k141_25547_22

3. 5-amino-6-(5-phosphoribitylamino)uracil:NADP+ 1'-oxidoreductase, EC 1.1.1.193
   NADP + 5-Amino-6--5-phosphoribitylaminouracil <=> H+ + NADPH + 5-Amino-6--5-phosphoribosylaminouracil  (cytosol)
   Genes: TRUNC_100__k141_25547_22

4. ATP:riboflavin 5'-phosphotransferase, EC 2.7.1.26
   ATP + Riboflavin => H+ + ADP + FMN  (cytosol)
   Genes: TRUNC_100__k141_40894_28

5. ATP:FMN adenylyltransferase, EC 2.7.7.2
   ATP + FMN <=> PPi + FAD  (cytosol)
   Genes: TRUNC_100__k141_40894_28

6. D-ribulose 5-phosphate formate-lyase (L-3,4-dihydroxybutan-2-one 4-phosphate-forming), EC 4.1.99.12
   D-Ribulose5-phosphate => H+ + Formate + 3-4-dihydroxy-2-butanone4-phosphate  (cytosol)
   Genes: TRUNC_100__k141_20443_21

7. 5-amino-6-(D-ribitylamino)uracil butanedionetransferase, EC 2.5.1.78
   4--1-D-Ribitylamino-5-aminouracil + 3-4-dihydroxy-2-butanone4-phosphate <=> H+ + 2 H2O + Phosphate + 6-7-Dimethyl-8--1-D-ribityllumazine  (cytosol)
   Genes: TRUNC_100__k141_20443_22

8. 2,5-diamino-6-ribitylamino-4(3H)-pyrimidinone 5'-phosphate deaminase, EC 3.5.4.26
   H+ + H2O + 2,5-diamino-6-ribitylamino-4(3H)-pyrimidinone 5'-phosphate => NH3 + 5-Amino-6--5-phosphoribitylaminouracil  (cytosol)
   Genes: TRUNC_100__k141_25547_22

Genes: TRUNC_100__k141_40894_28, TRUNC_100__k141_20443_21, TRUNC_100__k141_25547_22, TRUNC_100__k141_20443_22

Subsystem: flavin biosynthesis I (bacteria and plants)